Path2Models BMID000000141209: Cyanoamino acid metabolism
Organism: Streptococcus gallolyticus (strain ATCC BAA-2069)
3 reactions and 3 genes.
The model assigns no subsystems; reactions are grouped by the KEGG pathway of their KEGG reaction, so a group may be only a fragment of its pathway. Arrows are two-way because the pipeline did not curate directions.

reaction | equation | compartment | EC | gene rule | PMID
MNXR2619_i: 5,10-Methylenetetrahydrofolate:glycine hydroxymethyltransferase | (6R)-5,10-methylenetetrahydrofolate + H2O + glycine ⇌ L-serine + (6S)-5,6,7,8-tetrahydrofolate | intracellular | 2.1.2.1 | SGGBAA2069_c10150 | -
MNXR844_i: L-aspartate:ammonia ligase (AMP-forming) | H(+) + diphosphate(3-) + AMP + L-asparagine zwitterion ⇌ NH4(+) + ATP + L-aspartate(1-) | intracellular | 6.3.1.1, 6.3.5.4 | SGGBAA2069_c04640 or SGGBAA2069_c18340 | -
MNXR842_i: L-Asparagine amidohydrolase | NH4(+) + L-aspartate(1-) ⇌ L-asparagine zwitterion + H2O | intracellular | 3.5.1.1, 3.5.1.38, 3.5.5.4 | SGGBAA2069_c18340 or SGGBAA2069_c04640 | -

Genes: SGGBAA2069_c04640, SGGBAA2069_c18340, SGGBAA2069_c10150